Path2Models BMID000000140477: Benzoxazinoid biosynthesis
Organism: Sphingobium sp. SYK-6
1 reaction and 3 genes.
The model assigns no subsystems; reactions are grouped by the KEGG pathway of their KEGG reaction, so a group may be only a fragment of its pathway. Arrows are two-way because the pipeline did not curate directions.

1. (1S,2R)-1-C-(indol-3-yl)glycerol 3-phosphate D-glyceraldehyde-3-phosphate-lyase (MNXR5141_i), EC 4.1.2.8, 4.2.1.20
   indole + D-glyceraldehyde 3-phosphate ⇌ (1S,2R)-1-C-(indol-3-yl)glycerol 3-phosphate(2-)  (intracellular)
   Genes: SLG_13690 or MetaCyc_GI2Q_1382_MONOMER or MetaCyc_GI2Q_1384_MONOMER
   KEGG R02340